AGORA2 Streptococcus mutans NV1996: Glycerophospholipid metabolism
Organism: Streptococcus mutans NV1996
130 reactions and 41 genes.

- 14-methyl-hexa-decanoyl-ACP + CoA <=> acyl carrier protein + fa12coa,Anteiso-C17:0 CoA Anteisoheptadecanoyl-CoA in the cytosol. 14-methyl-hexa-decanoyl-ACP[acyl-carrier-protein] transferase (EC 2.3.1.180), encoded by SMU77_RS05425 or WP_002266096.1 or SMU77_RS09395 or SMU77_RS09370 or WP_002291286.1 or SMU77_RS09390.
- 2-methylbutanoyl-CoA(4-) + acyl carrier protein <=> 2-methylbutanoyl-ACP,2-methylbutyryl-ACP + CoA in the cytosol. 2-methylbutanoyl-CoA[acyl-carrier-protein] transferase (EC 2.3.1.180), encoded by WP_002291286.1 or SMU77_RS09390 or SMU77_RS09370 or WP_002266096.1 or SMU77_RS09395 or SMU77_RS05425.
- 12-methyl-tetra-decanoyl-ACP + CoA <=> acyl carrier protein + fa4coa,Anteiso-C15:0 CoA Anteisopentadecanoyl-CoA in the cytosol. 12-methyl-tetra-decanoyl-ACP[acyl-carrier-protein] transferase (EC 2.3.1.180), encoded by WP_002291286.1 or SMU77_RS09390 or SMU77_RS09370 or SMU77_RS05425 or SMU77_RS09395 or WP_002266096.1.
- acyl carrier protein + isobutyryl-CoA(4-) <=> 2-methylpropionyl-ACP,isobutyryl-ACP + CoA in the cytosol. 2-methylpropionyl-CoA[acyl-carrier-protein] transferase (EC 2.3.1.180), encoded by SMU77_RS05425 or SMU77_RS09395 or WP_002266096.1 or SMU77_RS09370 or WP_002291286.1 or SMU77_RS09390.
- 14-methyl-pentadecanoyl-ACP + CoA <=> acyl carrier protein + fa6coa,Iso-C16:0 CoA Isohexadecanoyl-CoA in the cytosol. 14-methyl-pentadecanoyl-ACP[acyl-carrier-protein] transferase (EC 2.3.1.180), encoded by SMU77_RS09370 or SMU77_RS09395 or WP_002266096.1 or SMU77_RS05425 or WP_002291286.1 or SMU77_RS09390.
- 15-methyl-hexa-decanoyl-ACP + CoA <=> acyl carrier protein + fa11coa, Iso-C17:0 CoA Isoheptadecanoyl-CoA in the cytosol. 15-methyl-hexa-decanoyl-ACP[acyl-carrier-protein] transferase (EC 2.3.1.180), encoded by WP_002291286.1 or SMU77_RS09390 or SMU77_RS09395 or WP_002266096.1 or SMU77_RS05425 or SMU77_RS09370.
- 13-methyl-tetra-decanoyl-ACP + CoA <=> acyl carrier protein + fa3coa,Iso-C15:0 CoA Isopentadecanoyl-CoA in the cytosol. 13-methyl-tetra-decanoyl-ACP[acyl-carrier-protein] transferase (EC 2.3.1.180), encoded by SMU77_RS09390 or WP_002291286.1 or WP_002266096.1 or SMU77_RS09395 or SMU77_RS05425 or SMU77_RS09370.
- 12-methyl-tridecanoyl-ACP + CoA <=> acyl carrier protein + fa1coa,Iso-C14:0 CoA Isotetradecanoyl-CoA in the cytosol. 12-methyl-tridecanoyl-ACP[acyl-carrier-protein] transferase (EC 2.3.1.180), encoded by SMU77_RS09395 or WP_002266096.1 or SMU77_RS05425 or SMU77_RS09370 or WP_002291286.1 or SMU77_RS09390.
- acyl carrier protein + Isovaleryl-CoA <=> 3-methylbutanoyl-ACP,isovaleryl-ACP + CoA in the cytosol. 3-methylbutanoyl-CoA[acyl-carrier-protein] transferase (EC 2.3.1.180), encoded by SMU77_RS09370 or SMU77_RS05425 or SMU77_RS09395 or WP_002266096.1 or SMU77_RS09390 or WP_002291286.1.
- acyl carrier protein + Malonyl-CoA => CoA + Malonyl-[acyl-carrier protein] in the cytosol. Malonyl CoAacyl carrier protein S malonyltransferase, encoded by WP_002291286.1 or SMU77_RS09390 or SMU77_RS09370 or SMU77_RS09395 or WP_002266096.1 or SMU77_RS05425.
- CoA + Palmitoyl-ACP (n-C16:0ACP) <=> acyl carrier protein + Palmitoyl-CoA (n-C16:0CoA) in the cytosol. hexadecanoyl-ACP[acyl-carrier-protein] transferase (EC 2.3.1.180), encoded by WP_002266096.1 or SMU77_RS09395 or SMU77_RS05425 or SMU77_RS09370 or SMU77_RS09390 or WP_002291286.1.
- CoA + Octadecanoyl-ACP (n-C18:0ACP) <=> acyl carrier protein + Stearoyl-CoA (n-C18:0CoA) in the cytosol. stearyl-ACP[acyl-carrier-protein] transferase (EC 2.3.1.180), encoded by SMU77_RS09370 or SMU77_RS09395 or WP_002266096.1 or SMU77_RS05425 or WP_002291286.1 or SMU77_RS09390.
- CoA + Myristoyl-ACP (n-C14:0ACP) <=> acyl carrier protein + Tetradecanoyl-CoA (n-C14:0CoA) in the cytosol. tetradecanoyl-ACP[acyl-carrier-protein] transferase (EC 2.3.1.180), encoded by WP_002291286.1 or SMU77_RS09390 or SMU77_RS09370 or SMU77_RS05425 or WP_002266096.1 or SMU77_RS09395.
- 1-tetradecanoyl-sn-glycerol 3-phosphate + Tetradecanoyl-CoA (n-C14:0CoA) => CoA + 1,2-ditetradecanoyl-sn-glycerol 3-phosphate in the cytosol. myristoyl-1-acylglycerol-3-phosphate O-acyltransferase (EC 2.3.1.51), encoded by SMU77_RS09420 or WP_002265384.1.
- CTP + H+ + 1,2-ditetradecanoyl-sn-glycerol 3-phosphate => CDP-1,2-ditetradecanoylglycerol + Diphosphate in the cytosol. CDP-diacylglycerol synthetase (n-C14:0) (EC 2.7.7.41), encoded by WP_002269647.1 or SMU77_RS01560.
- CDP-1,2-ditetradecanoylglycerol + Glycerol 3-phosphate => CMP + H+ + Phosphatidylglycerophosphate (ditetradecanoyl, n-C14:0) in the cytosol. Phosphatidylglycerol synthase (n-C14:0) (EC 2.7.8.5), encoded by WP_002262451.1 or SMU77_RS05000.
- H2O + Phosphatidylglycerophosphate (ditetradecanoyl, n-C14:0) => Phosphatidylglycerol (ditetradecanoyl, n-C14:0) + phosphate in the cytosol. phosphatidylglycerol phosphate phosphatase (n-C14:0) (EC 3.1.3.27), encoded by SMU77_RS04175.
- 2 Phosphatidylglycerol (ditetradecanoyl, n-C14:0) <=> cardiolipin (tetratetradecanoyl, n-C14:0) + Glycerol in the cytosol. myristoyl-cardiolipin synthase (EC 2.7.8.-), encoded by SMU77_RS08300.
- 2 Phosphatidylglycerol (dihexadecanoyl, n-C16:0) <=> cardiolipin (tetrahexadecanoyl, n-C16:0) + Glycerol in the cytosol. palmitoyl-cardiolipin synthase (EC 2.7.8.-), encoded by SMU77_RS08300.
- 2 Phosphatidylglycerol (dioctadecanoyl, n-C18:0) <=> cardiolipin (tetraoctadecanoyl, n-C18:0) + Glycerol in the cytosol. stearoyl-cardiolipin synthase (EC 2.7.8.-), encoded by SMU77_RS08300.
- 2 Phosphatidylglycerol (12-methyl-tetradecanoyl, anteiso-C15) <=> cardiolipin (12-methyl-tetradecanoyl, anteiso-C15) + Glycerol in the cytosol. anteisopentadecanoyl-cardiolipin synthase (EC 2.7.8.-), encoded by SMU77_RS08300.
- 2 Phosphatidylglycerol (14-methyl-hexadecanoyl, anteiso-C17) <=> cardiolipin (14-methyl-hexadecanoyl, anteiso-C17) + Glycerol in the cytosol. anteisoheptadecanoyl-cardiolipin synthase (EC 2.7.8.-), encoded by SMU77_RS08300.
- 2 Phosphatidylglycerol (12-methyltridecanoyl, iso-C14) <=> cardiolipin (12-methyl-tridecanoyl, iso-C14) + Glycerol in the cytosol. isotetradecanoyl-cardiolipin synthase (EC 2.7.8.-), encoded by SMU77_RS08300.
- 2 Phosphatidylglycerol (13-methyltetradecanoyl, iso-C15) <=> cardiolipin (13-methyl-tetradecanoyl, iso-C15) + Glycerol in the cytosol. isopentadecanoyl-cardiolipin synthase (EC 2.7.8.-), encoded by SMU77_RS08300.
- 2 Phosphatidylglycerol (14-methylpentadecanoyl, iso-C16) <=> cardiolipin (14-methyl-pentadecanoyl, iso-C16) + Glycerol in the cytosol. isohexadecanoyl-cardiolipin synthase (EC 2.7.8.-), encoded by SMU77_RS08300.
- 2 Phosphatidylglycerol (15-methyl-hexadecanoyl, iso-C17) <=> cardiolipin (15-methyl-hexadecanoyl, iso-C17) + Glycerol in the cytosol. isoheptadecanoyl-cardiolipin synthase (EC 2.7.8.-), encoded by SMU77_RS08300.
- Glycerol + NAD+ => glycerone + H+ + NADH in the cytosol. Glycerol dehydrogenase (EC 1.1.1.6), encoded by (I6L88_RS03000 or SMU77_RS04925 or SMU77_RS06765 or WP_002267044.1) or (I6L88_RS03000 or SMU77_RS06765 or SMU77_RS04925 or WP_002267044.1).
- 1-octadecanoyl-sn-glycerol 3-phosphate + Stearoyl-CoA (n-C18:0CoA) => CoA + 1,2-dioctadecanoyl-sn-glycerol 3-phosphate in the cytosol. stearoyl-1-acylglycerol-3-phosphate O-acyltransferase (EC 2.3.1.51), encoded by SMU77_RS09420 or WP_002265384.1.
- CTP + H+ + 1,2-dioctadecanoyl-sn-glycerol 3-phosphate => CDP-1,2-dioctadecanoylglycerol + Diphosphate in the cytosol. CDP-diacylglycerol synthetase (n-C18:0) (EC 2.7.7.41), encoded by WP_002269647.1 or SMU77_RS01560.
- CDP-1,2-dioctadecanoylglycerol + Glycerol 3-phosphate => CMP + H+ + Phosphatidylglycerophosphate (dioctadecanoyl, n-C18:0) in the cytosol. Phosphatidylglycerol synthase (n-C18:0) (EC 2.7.8.5), encoded by SMU77_RS05000 or WP_002262451.1.
- H2O + Phosphatidylglycerophosphate (dioctadecanoyl, n-C18:0) => Phosphatidylglycerol (dioctadecanoyl, n-C18:0) + phosphate in the cytosol. phosphatidylglycerol phosphate phosphatase (n-C18:0) (EC 3.1.3.27), encoded by SMU77_RS04175.
- CDP-1,2-dioctadecanoylglycerol + L-serine => CMP + H+ + phosphatidylserine (dioctadecanoyl, n-C18:0) in the cytosol. Phosphatidylserine syntase (n-C18:0) (EC 2.7.8.8), no gene assigned.
- H+ + phosphatidylserine (dioctadecanoyl, n-C18:0) => CO2 + phosphatidylethanolamine (dioctadecanoyl, n-C18:0) in the cytosol. Phosphatidylserine decarboxylase (n-C18:0) (EC 4.1.1.65), no gene assigned.
- H2O + 1,2-dioctadecanoyl-sn-glycerol 3-phosphate => 1,2-Diacyl-sn-glycerol (dioctadecanoyl, n-C18:0) + phosphate in the cytosol. Phosphatidate phosphatase (n-C18:0) (EC 3.1.3.4), no gene assigned.
- 1,2-Diacyl-sn-glycerol (dioctadecanoyl, n-C18:0) + ATP => ADP + H+ + 1,2-dioctadecanoyl-sn-glycerol 3-phosphate in the cytosol. diacylglycerol kinase (n-C18:0) (EC 2.7.1.107), encoded by SMU77_RS07480 or I6L88_RS02015.
- 1-hexadecanoyl-sn-glycerol 3-phosphate + Palmitoyl-CoA (n-C16:0CoA) => CoA + 1,2-dihexadecanoyl-sn-glycerol 3-phosphate in the cytosol. palmitoyl-1-acylglycerol-3-phosphate O-acyltransferase (EC 2.3.1.51), encoded by SMU77_RS09420 or WP_002265384.1.
- CTP + H+ + 1,2-dihexadecanoyl-sn-glycerol 3-phosphate => CDP-1,2-dihexadecanoylglycerol + Diphosphate in the cytosol. CDP-diacylglycerol synthetase (n-C16:0) (EC 2.7.7.41), encoded by SMU77_RS01560 or WP_002269647.1.
- CDP-1,2-dihexadecanoylglycerol + Glycerol 3-phosphate => CMP + H+ + Phosphatidylglycerophosphate (dihexadecanoyl, n-C16:0) in the cytosol. Phosphatidylglycerol synthase (n-C16:0) (EC 2.7.8.5), encoded by WP_002262451.1 or SMU77_RS05000.
- H2O + Phosphatidylglycerophosphate (dihexadecanoyl, n-C16:0) => Phosphatidylglycerol (dihexadecanoyl, n-C16:0) + phosphate in the cytosol. phosphatidylglycerol phosphate phosphatase (n-C16:0) (EC 3.1.3.27), encoded by SMU77_RS04175.
- 1-isotetradecanoyl-sn-glycerol 3-phosphate (12-methyl-tridecanoyl, iso-C14) + fa1coa,Iso-C14:0 CoA Isotetradecanoyl-CoA => CoA + H+ + 1,2-diisotetradecanoyl-sn-glycerol 3-phosphate (12-methyl-tridecanoyl, iso-C14) in the cytosol. isotetradecanoyl-1-acylglycerol-3-phosphate O-acyltransferase (EC 2.3.1.51), encoded by WP_002265384.1 or SMU77_RS09420.
- CTP + H+ + 1,2-diisotetradecanoyl-sn-glycerol 3-phosphate (12-methyl-tridecanoyl, iso-C14) => CDP-1,2-diisotetradecanoylglycerol (12-methyl-tridecanoyl, iso-C14) + Diphosphate in the cytosol. isotetradecanoyl-phosphatidate cytidylyltransferase (EC 2.7.7.41), encoded by WP_002269647.1 or SMU77_RS01560.
- CDP-1,2-diisotetradecanoylglycerol (12-methyl-tridecanoyl, iso-C14) + Glycerol 3-phosphate => CMP + H+ + Phosphatidylglycerophosphate (12-methyltridecanoyl, iso-C14) in the cytosol. isotetradecanoyl-CDPdiacylglycerolsn-glycerol-3-phosphate 3-phosphatidyltransferase (EC 2.7.8.5), encoded by SMU77_RS05000 or WP_002262451.1.
- H2O + Phosphatidylglycerophosphate (12-methyltridecanoyl, iso-C14) => Phosphatidylglycerol (12-methyltridecanoyl, iso-C14) + phosphate in the cytosol. isotetradecanoyl-Phosphatidylglycerophosphate phosphohydrolase (EC 3.1.3.27), encoded by SMU77_RS04175.
- Glycerol 3-phosphate + H+ + fa1coa,Iso-C14:0 CoA Isotetradecanoyl-CoA => 1-isotetradecanoyl-sn-glycerol 3-phosphate (12-methyl-tridecanoyl, iso-C14) + CoA in the cytosol. isotetradecanoyl-glycerol-3-phosphate O-acyltransferase (EC 2.3.1.15), encoded by WP_002292123.1 or (SMU77_RS08655 and SMU77_RS00635).
- 1-isopentadecanoyl-sn-glycerol 3-phosphate (13-methyl-tetradecanoyl, iso-C15) + fa3coa,Iso-C15:0 CoA Isopentadecanoyl-CoA => CoA + H+ + 1,2-diisopentadecanoyl-sn-glycerol 3-phosphate (13-methyl-tetradecanoyl, iso-C15) in the cytosol. isopentadecanoyl-1-acylglycerol-3-phosphate O-acyltransferase (EC 2.3.1.51), encoded by WP_002265384.1 or SMU77_RS09420.
- CTP + H+ + 1,2-diisopentadecanoyl-sn-glycerol 3-phosphate (13-methyl-tetradecanoyl, iso-C15) => CDP-1,2-diisopentadecanoylglycerol (13-methyl-tetradecanoyl, iso-C15) + Diphosphate in the cytosol. isopentadecanoyl-phosphatidate cytidylyltransferase (EC 2.7.7.41), encoded by SMU77_RS01560 or WP_002269647.1.
- CDP-1,2-diisopentadecanoylglycerol (13-methyl-tetradecanoyl, iso-C15) + Glycerol 3-phosphate => CMP + H+ + Phosphatidylglycerophosphate (13-methyltetradecanoyl, iso-C15) in the cytosol. isopentadecanoyl-CDPdiacylglycerolsn-glycerol-3-phosphate 3-phosphatidyltransferase (EC 2.7.8.5), encoded by SMU77_RS05000 or WP_002262451.1.
- H2O + Phosphatidylglycerophosphate (13-methyltetradecanoyl, iso-C15) => Phosphatidylglycerol (13-methyltetradecanoyl, iso-C15) + phosphate in the cytosol. isopentadecanoyl-Phosphatidylglycerophosphate phosphohydrolase (EC 3.1.3.27), encoded by SMU77_RS04175.
- Glycerol 3-phosphate + H+ + fa3coa,Iso-C15:0 CoA Isopentadecanoyl-CoA => 1-isopentadecanoyl-sn-glycerol 3-phosphate (13-methyl-tetradecanoyl, iso-C15) + CoA in the cytosol. isopentadecanoyl-glycerol-3-phosphate O-acyltransferase (EC 2.3.1.15), encoded by WP_002292123.1 or (SMU77_RS00635 and SMU77_RS08655).
- 1-isoheptadecanoyl-sn-glycerol 3-phosphate (15-methyl-hexadecanoyl, iso-C17) + fa11coa, Iso-C17:0 CoA Isoheptadecanoyl-CoA => CoA + 1,2-diisoheptadecanoyl-sn-glycerol 3-phosphate (15-methyl-hexadecanoyl, iso-C17) in the cytosol. isoheptadecanoyl-1-acylglycerol-3-phosphate O-acyltransferase (EC 2.3.1.51), encoded by WP_002265384.1 or SMU77_RS09420.
- CTP + H+ + 1,2-diisoheptadecanoyl-sn-glycerol 3-phosphate (15-methyl-hexadecanoyl, iso-C17) => CDP-1,2-diisoheptadecanoylglycerol (15-methyl-hexadecanoyl, iso-C17) + Diphosphate in the cytosol. isoheptadecanoyl-phosphatidate cytidylyltransferase (EC 2.7.7.41), encoded by WP_002269647.1 or SMU77_RS01560.
- CDP-1,2-diisoheptadecanoylglycerol (15-methyl-hexadecanoyl, iso-C17) + Glycerol 3-phosphate => CMP + H+ + Phosphatidylglycerophosphate (15-methyl-hexadecanoyl, iso-C17) in the cytosol. isoheptadecanoyl-CDPdiacylglycerolsn-glycerol-3-phosphate 3-phosphatidyltransferase (EC 2.7.8.5), encoded by WP_002262451.1 or SMU77_RS05000.
- H2O + Phosphatidylglycerophosphate (15-methyl-hexadecanoyl, iso-C17) => Phosphatidylglycerol (15-methyl-hexadecanoyl, iso-C17) + phosphate in the cytosol. isoheptadecanoyl-Phosphatidylglycerophosphate phosphohydrolase (EC 3.1.3.27), encoded by SMU77_RS04175.
- CDP-1,2-diisoheptadecanoylglycerol (15-methyl-hexadecanoyl, iso-C17) + L-serine => CMP + H+ + Phosphatidylserine (15-methyl-hexadecanoyl, iso-C17) in the cytosol. isoheptadecanoyl-CDPdiacylglycerol-serine O-phosphatidyltransferase (EC 2.7.8.8), no gene assigned.
- H+ + Phosphatidylserine (15-methyl-hexadecanoyl, iso-C17) => CO2 + Phosphatidylethanolamine (15-methyl-hexadecanoyl, iso-C17) in the cytosol. isoheptadecanoyl-phosphatidylserine decarboxylase (EC 4.1.1.65), no gene assigned.
- H2O + 1,2-diisoheptadecanoyl-sn-glycerol 3-phosphate (15-methyl-hexadecanoyl, iso-C17) => 1,2-Diisoheptadecanoyl-sn-glycerol + phosphate in the cytosol. isoheptadecanoyl-phosphatidic acid phosphatase (EC 3.1.3.4), no gene assigned.
- 1,2-Diisoheptadecanoyl-sn-glycerol + ATP => ADP + H+ + 1,2-diisoheptadecanoyl-sn-glycerol 3-phosphate (15-methyl-hexadecanoyl, iso-C17) in the cytosol. isoheptadecanoyl-Diacylglycerol kinase (EC 2.7.1.107), encoded by SMU77_RS07480 or I6L88_RS02015.
- Glycerol 3-phosphate + fa11coa, Iso-C17:0 CoA Isoheptadecanoyl-CoA => 1-isoheptadecanoyl-sn-glycerol 3-phosphate (15-methyl-hexadecanoyl, iso-C17) + CoA in the cytosol. isoheptadecanoyl-glycerol-3-phosphate O-acyltransferase (EC 2.3.1.15), encoded by WP_002292123.1 or (SMU77_RS08655 and SMU77_RS00635).
- 1-isohexadecanoyl-sn-glycerol 3-phosphate (14-methyl-pentadecanoyl, iso-C16) + fa6coa,Iso-C16:0 CoA Isohexadecanoyl-CoA => CoA + H+ + 1,2-diisohexadecanoyl-sn-glycerol 3-phosphate (14-methyl-pentadecanoyl, iso-C16) in the cytosol. isohexadecanoyl-1-acylglycerol-3-phosphate O-acyltransferase (EC 2.3.1.51), encoded by WP_002265384.1 or SMU77_RS09420.
- CTP + H+ + 1,2-diisohexadecanoyl-sn-glycerol 3-phosphate (14-methyl-pentadecanoyl, iso-C16) => CDP-1,2-diisohexadecanoylglycerol (14-methyl-pentadecanoyl, iso-C16) + Diphosphate in the cytosol. isohexadecanoyl-phosphatidate cytidylyltransferase (EC 2.7.7.41), encoded by WP_002269647.1 or SMU77_RS01560.
- CDP-1,2-diisohexadecanoylglycerol (14-methyl-pentadecanoyl, iso-C16) + Glycerol 3-phosphate => CMP + H+ + Phosphatidylglycerophosphate (14-methylpentadecanoyl, iso-C16) in the cytosol. isohexadecanoyl-CDPdiacylglycerolsn-glycerol-3-phosphate 3-phosphatidyltransferase (EC 2.7.8.5), encoded by WP_002262451.1 or SMU77_RS05000.
- H2O + Phosphatidylglycerophosphate (14-methylpentadecanoyl, iso-C16) => Phosphatidylglycerol (14-methylpentadecanoyl, iso-C16) + phosphate in the cytosol. isohexadecanoyl-Phosphatidylglycerophosphate phosphohydrolase (EC 3.1.3.27), encoded by SMU77_RS04175.
- Glycerol 3-phosphate + H+ + fa6coa,Iso-C16:0 CoA Isohexadecanoyl-CoA => 1-isohexadecanoyl-sn-glycerol 3-phosphate (14-methyl-pentadecanoyl, iso-C16) + CoA in the cytosol. isohexadecanoyl-glycerol-3-phosphate O-acyltransferase (EC 2.3.1.15), encoded by WP_002292123.1 or (SMU77_RS00635 and SMU77_RS08655).
- 1-anteisopentadecanoyl-sn-glycerol 3-phosphate (12-methyl-tetradecanoyl, anteiso-C15) + fa4coa,Anteiso-C15:0 CoA Anteisopentadecanoyl-CoA => CoA + H+ + 1,2-dianteisopentadecanoyl-sn-glycerol 3-phosphate (12-methyl-tetradecanoyl, anteiso-C15) in the cytosol. anteisopentadecanoyl-1-acylglycerol-3-phosphate O-acyltransferase (EC 2.3.1.51), encoded by SMU77_RS09420 or WP_002265384.1.
- CTP + H+ + 1,2-dianteisopentadecanoyl-sn-glycerol 3-phosphate (12-methyl-tetradecanoyl, anteiso-C15) => CDP-1,2-dianteisopentadecanoylglycerol (12-methyl-tetradecanoyl, anteiso-C15) + Diphosphate in the cytosol. anteisopentadecanoyl-phosphatidate cytidylyltransferase (EC 2.7.7.41), encoded by SMU77_RS01560 or WP_002269647.1.
- CDP-1,2-dianteisopentadecanoylglycerol (12-methyl-tetradecanoyl, anteiso-C15) + Glycerol 3-phosphate => CMP + H+ + Phosphatidylglycerophosphate (12-methyl-tetradecanoyl, anteiso-C15) in the cytosol. anteisopentadecanoyl-CDPdiacylglycerolsn-glycerol-3-phosphate 3-phosphatidyltransferase (EC 2.7.8.5), encoded by WP_002262451.1 or SMU77_RS05000.
- H2O + Phosphatidylglycerophosphate (12-methyl-tetradecanoyl, anteiso-C15) => Phosphatidylglycerol (12-methyl-tetradecanoyl, anteiso-C15) + phosphate in the cytosol. anteisopentadecanoyl-Phosphatidylglycerophosphate phosphohydrolase (EC 3.1.3.27), encoded by SMU77_RS04175.
- fa4coa,Anteiso-C15:0 CoA Anteisopentadecanoyl-CoA + Glycerol 3-phosphate + H+ => 1-anteisopentadecanoyl-sn-glycerol 3-phosphate (12-methyl-tetradecanoyl, anteiso-C15) + CoA in the cytosol. anteisopentadecanoyl-glycerol-3-phosphate O-acyltransferase (EC 2.3.1.15), encoded by WP_002292123.1 or (SMU77_RS00635 and SMU77_RS08655).
- 1-anteisoheptadecanoyl-sn-glycerol 3-phosphate (14-methyl-hexadecanoyl, anteiso-C17) + fa12coa,Anteiso-C17:0 CoA Anteisoheptadecanoyl-CoA => CoA + 1,2-dianteisoheptadecanoyl-sn-glycerol 3-phosphate (14-methyl-hexadecanoyl, anteiso-C17) in the cytosol. anteisoheptadecanoyl-1-acylglycerol-3-phosphate O-acyltransferase (EC 2.3.1.51), encoded by SMU77_RS09420 or WP_002265384.1.
- CTP + H+ + 1,2-dianteisoheptadecanoyl-sn-glycerol 3-phosphate (14-methyl-hexadecanoyl, anteiso-C17) => CDP-1,2-dianteisoheptadecanoylglycerol (14-methyl-hexadecanoyl, anteiso-C17) + Diphosphate in the cytosol. anteisoheptadecanoyl-phosphatidate cytidylyltransferase (EC 2.7.7.41), encoded by WP_002269647.1 or SMU77_RS01560.
- CDP-1,2-dianteisoheptadecanoylglycerol (14-methyl-hexadecanoyl, anteiso-C17) + Glycerol 3-phosphate => CMP + H+ + Phosphatidylglycerophosphate (14-methyl-hexadecanoyl, anteiso-C17) in the cytosol. anteisoheptadecanoyl-CDPdiacylglycerolsn-glycerol-3-phosphate 3-phosphatidyltransferase (EC 2.7.8.5), encoded by WP_002262451.1 or SMU77_RS05000.
- H2O + Phosphatidylglycerophosphate (14-methyl-hexadecanoyl, anteiso-C17) => Phosphatidylglycerol (14-methyl-hexadecanoyl, anteiso-C17) + phosphate in the cytosol. anteisoheptadecanoyl-Phosphatidylglycerophosphate phosphohydrolase (EC 3.1.3.27), encoded by SMU77_RS04175.
- CDP-1,2-dianteisoheptadecanoylglycerol (14-methyl-hexadecanoyl, anteiso-C17) + L-serine => CMP + H+ + Phosphatidylserine (14-methyl-hexadecanoyl, anteiso-C17) in the cytosol. anteisoheptadecanoyl-CDPdiacylglycerol-serine O-phosphatidyltransferase (EC 2.7.8.8), no gene assigned.
- H+ + Phosphatidylserine (14-methyl-hexadecanoyl, anteiso-C17) => CO2 + Phosphatidylethanolamine (14-methyl-hexadecanoyl, anteiso-C17) in the cytosol. anteisoheptadecanoyl-phosphatidylserine decarboxylase (EC 4.1.1.65), no gene assigned.
- H2O + 1,2-dianteisoheptadecanoyl-sn-glycerol 3-phosphate (14-methyl-hexadecanoyl, anteiso-C17) => 1,2-Dianteisoheptadecanoyl-sn-glycerol + phosphate in the cytosol. anteisoheptadecanoyl-phosphatidic acid phosphatase (EC 3.1.3.4), no gene assigned.
- 1,2-Dianteisoheptadecanoyl-sn-glycerol + UDPglucose <=> H+ + Monoglucosyl-1,2 dianteisoheptadecanoylglycerol + UDP in the cytosol. anteisoheptadecanoyl-UDP-glucosyltransferase (monoglucosyl), no gene assigned.
- Monoglucosyl-1,2 dianteisoheptadecanoylglycerol + UDPglucose <=> Diglucosyl-1,2 dianteisoheptadecanoylglycerol + H+ + UDP in the cytosol. anteisoheptadecanoyl-UDP-glucosyltransferase (diglucosyl), no gene assigned.
- 1,2-Dianteisoheptadecanoyl-sn-glycerol + ATP => ADP + H+ + 1,2-dianteisoheptadecanoyl-sn-glycerol 3-phosphate (14-methyl-hexadecanoyl, anteiso-C17) in the cytosol. anteisoheptadecanoyl-Diacylglycerol kinase (EC 2.7.1.107), encoded by I6L88_RS02015 or SMU77_RS07480.
- fa12coa,Anteiso-C17:0 CoA Anteisoheptadecanoyl-CoA + Glycerol 3-phosphate => 1-anteisoheptadecanoyl-sn-glycerol 3-phosphate (14-methyl-hexadecanoyl, anteiso-C17) + CoA in the cytosol. anteisoheptadecanoyl-glycerol-3-phosphate O-acyltransferase (EC 2.3.1.15), encoded by WP_002292123.1 or (SMU77_RS08655 and SMU77_RS00635).
- Acetyl-CoA + H2O + 2,3,4,5-Tetrahydrodipicolinate <=> N Acetyl L 2 amino 6 oxopimelate + CoA in the cytosol. apolipoprotein N acyl transferase (EC 2.3.1.-), encoded by SMU77_RS00600 or WP_002262903.1.
- 1,2-Diacyl-sn-glycerol (didodecanoyl, n-C12:0) + ATP => ADP + H+ + 1,2-didodecanoyl-sn-glycerol 3-phosphate in the cytosol. diacylglycerol kinase (n-C12:0) (EC 2.7.1.107), encoded by I6L88_RS02015 or SMU77_RS07480.
- CTP + H+ + 1,2-didodecanoyl-sn-glycerol 3-phosphate => CDP-1,2-didodecanoylglycerol + Diphosphate in the cytosol. CDP-diacylglycerol synthetase (n-C12:0) (EC 2.7.7.41), encoded by SMU77_RS01560 or WP_002269647.1.
- CDP-1,2-didodecanoylglycerol + Glycerol 3-phosphate => CMP + H+ + Phosphatidylglycerophosphate (didodecanoyl, n-C12:0) in the cytosol. Phosphatidylglycerol synthase (n-C12:0) (EC 2.7.8.5), encoded by SMU77_RS05000 or WP_002262451.1.
- H2O + Phosphatidylglycerophosphate (didodecanoyl, n-C12:0) => Phosphatidylglycerol (didodecanoyl, n-C12:0) + phosphate in the cytosol. phosphatidylglycerol phosphate phosphatase (n-C14:0) (EC 3.1.3.27), encoded by SMU77_RS04175.
- 1,2-Diacyl-sn-glycerol (ditetradecanoyl, n-C14:0) + ATP => ADP + H+ + 1,2-ditetradecanoyl-sn-glycerol 3-phosphate in the cytosol. diacylglycerol kinase (n-C14:0) (EC 2.7.1.107), encoded by SMU77_RS07480 or I6L88_RS02015.
- 1,2-Diacyl-sn-glycerol (ditetradec-7-enoyl, n-C14:1) + ATP => ADP + H+ + 1,2-ditetradec-7-enoyl-sn-glycerol 3-phosphate in the cytosol. diacylglycerol kinase (n-C14:1) (EC 2.7.1.107), encoded by I6L88_RS02015 or SMU77_RS07480.
- CTP + H+ + 1,2-ditetradec-7-enoyl-sn-glycerol 3-phosphate => CDP-1,2-ditetradec-7-enoylglycerol + Diphosphate in the cytosol. CDP-diacylglycerol synthetase (n-C14:1) (EC 2.7.7.41), encoded by SMU77_RS01560 or WP_002269647.1.
- CDP-1,2-ditetradec-7-enoylglycerol + Glycerol 3-phosphate => CMP + H+ + Phosphatidylglycerophosphate (ditetradec-7-enoyl, n-C14:1) in the cytosol. Phosphatidylglycerol synthase (n-C14:1) (EC 2.7.8.5), encoded by SMU77_RS05000 or WP_002262451.1.
- H2O + Phosphatidylglycerophosphate (ditetradec-7-enoyl, n-C14:1) => Phosphatidylglycerol (ditetradec-7-enoyl, n-C14:1) + phosphate in the cytosol. phosphatidylglycerol phosphate phosphatase (n-C14:1) (EC 3.1.3.27), encoded by SMU77_RS04175.
- 1,2-Diacyl-sn-glycerol (dihexadecanoyl, n-C16:0) + ATP => ADP + H+ + 1,2-dihexadecanoyl-sn-glycerol 3-phosphate in the cytosol. diacylglycerol kinase (n-C16:0) (EC 2.7.1.107), encoded by SMU77_RS07480 or I6L88_RS02015.
- 1,2-Diacyl-sn-glycerol (dihexadec-9-enoyl, n-C16:1) + ATP => ADP + H+ + 1,2-dihexadec-9-enoyl-sn-glycerol 3-phosphate in the cytosol. diacylglycerol kinase (n-C16:1) (EC 2.7.1.107), encoded by I6L88_RS02015 or SMU77_RS07480.
- CTP + H+ + 1,2-dihexadec-9-enoyl-sn-glycerol 3-phosphate => CDP-1,2-dihexadec-9-enoylglycerol + Diphosphate in the cytosol. CDP-diacylglycerol synthetase (n-C16:1) (EC 2.7.7.41), encoded by SMU77_RS01560 or WP_002269647.1.
- CDP-1,2-dihexadec-9-enoylglycerol + Glycerol 3-phosphate => CMP + H+ + Phosphatidylglycerophosphate (dihexadec-9-enoyl, n-C16:1) in the cytosol. Phosphatidylglycerol synthase (n-C16:1) (EC 2.7.8.5), encoded by WP_002262451.1 or SMU77_RS05000.
- H2O + Phosphatidylglycerophosphate (dihexadec-9-enoyl, n-C16:1) => Phosphatidylglycerol (dihexadec-9-enoyl, n-C16:1) + phosphate in the cytosol. phosphatidylglycerol phosphate phosphatase (n-C16:1) (EC 3.1.3.27), encoded by SMU77_RS04175.
- 1,2-Diacyl-sn-glycerol (dioctadec-11-enoyl, n-C18:1) + ATP => ADP + H+ + 1,2-dioctadec-11-enoyl-sn-glycerol 3-phosphate in the cytosol. diacylglycerol kinase (n-C18:1) (EC 2.7.1.107), encoded by I6L88_RS02015 or SMU77_RS07480.
- CTP + H+ + 1,2-dioctadec-11-enoyl-sn-glycerol 3-phosphate => CDP-1,2-dioctadec-11-enoylglycerol + Diphosphate in the cytosol. CDP-diacylglycerol synthetase (n-C18:1) (EC 2.7.7.41), encoded by WP_002269647.1 or SMU77_RS01560.
- CDP-1,2-dioctadec-11-enoylglycerol + Glycerol 3-phosphate => CMP + H+ + Phosphatidylglycerophosphate (dioctadec-11-enoyl, n-C18:1) in the cytosol. Phosphatidylglycerol synthase (n-C18:1) (EC 2.7.8.5), encoded by SMU77_RS05000 or WP_002262451.1.
- H2O + Phosphatidylglycerophosphate (dioctadec-11-enoyl, n-C18:1) => Phosphatidylglycerol (dioctadec-11-enoyl, n-C18:1) + phosphate in the cytosol. phosphatidylglycerol phosphate phosphatase (n-C18:1) (EC 3.1.3.27), encoded by SMU77_RS04175.
- (2-Aminoethyl)phosphonate + CTP + H+ => CMP-2-aminoethylphosphonate + Diphosphate in the cytosol. Ethanolamine-Phosphate Cytidylyltransferase (EC 2.7.7.14), encoded by SMU77_RS01615.
- sn-Glycero-3-phosphocholine + H2O => Choline + Glycerol 3-phosphate + H+ in the cytosol. Glycerophosphodiester Phosphodiesterase (Glycerophosphocholine) (EC 3.1.4.2, 3.1.4.46), encoded by SMU77_RS0109725 or SMU77_RS08845 or WP_002287462.1.
- Choline + NADP+ <=> betaine aldehyde + H+ + NADPH in the cytosol. Choline dehydrogenase (NADP), encoded by SMU77_RS01470 or SMU77_RS01265.
- ATP + Choline => ADP + choline phosphate(1-) + H+ in the cytosol. Choline Kinase (EC 2.7.1.32), encoded by WP_002291214.1 or SMU77_RS06190.
- Dodecanoyl-ACP (n-C12:0ACP) + Glycerol 3-phosphate => 1-acyl-sn-glycerol 3-phosphate(2-) + acyl carrier protein in the cytosol. glycerol-3-phosphate acyltransferase (C12:0) (EC 2.3.1.15), encoded by WP_002292123.1 or (SMU77_RS00635 and SMU77_RS08655).
- 1-acyl-sn-glycerol 3-phosphate(2-) + Dodecanoyl-ACP (n-C12:0ACP) => acyl carrier protein + 1,2-didodecanoyl-sn-glycerol 3-phosphate in the cytosol. 1-tetradecanoyl-sn-glycerol 3-phosphate O-acyltransferase (n-C12:0) (EC 2.3.1.51), encoded by SMU77_RS09420 or WP_002265384.1.
- Glycerol 3-phosphate + Myristoyl-ACP (n-C14:0ACP) => 1-tetradecanoyl-sn-glycerol 3-phosphate + acyl carrier protein in the cytosol. glycerol-3-phosphate acyltransferase (C14:0) (EC 2.3.1.15), encoded by WP_002292123.1 or (SMU77_RS00635 and SMU77_RS08655).
- 1-tetradecanoyl-sn-glycerol 3-phosphate + Myristoyl-ACP (n-C14:0ACP) => acyl carrier protein + 1,2-ditetradecanoyl-sn-glycerol 3-phosphate in the cytosol. 1-tetradecanoyl-sn-glycerol 3-phosphate O-acyltransferase (n-C14:0) (EC 2.3.1.51), encoded by SMU77_RS09420 or WP_002265384.1.
- Glycerol 3-phosphate + cis-tetradec-7-enoyl-[acyl-carrier protein] (n-C14:1) => 1-tetradec-7-enoyl-sn-glycerol 3-phosphate + acyl carrier protein in the cytosol. glycerol-3-phosphate acyltransferase (C14:1) (EC 2.3.1.15), encoded by WP_002292123.1 or (SMU77_RS08655 and SMU77_RS00635).
- 1-tetradec-7-enoyl-sn-glycerol 3-phosphate + cis-tetradec-7-enoyl-[acyl-carrier protein] (n-C14:1) => acyl carrier protein + 1,2-ditetradec-7-enoyl-sn-glycerol 3-phosphate in the cytosol. 1-tetradec-7-enoyl-sn-glycerol 3-phosphate O-acyltransferase (n-C14:1) (EC 2.3.1.51), encoded by SMU77_RS09420 or WP_002265384.1.
- Glycerol 3-phosphate + Palmitoyl-ACP (n-C16:0ACP) => 1-hexadecanoyl-sn-glycerol 3-phosphate + acyl carrier protein in the cytosol. glycerol-3-phosphate acyltransferase (C16:0) (EC 2.3.1.15), encoded by WP_002292123.1 or (SMU77_RS08655 and SMU77_RS00635).
- 1-hexadecanoyl-sn-glycerol 3-phosphate + Palmitoyl-ACP (n-C16:0ACP) => acyl carrier protein + 1,2-dihexadecanoyl-sn-glycerol 3-phosphate in the cytosol. 1-hexadecanoyl-sn-glycerol 3-phosphate O-acyltransferase (n-C16:0) (EC 2.3.1.51), encoded by WP_002265384.1 or SMU77_RS09420.
- Glycerol 3-phosphate + cis-hexadec-9-enoyl-[acyl-carrier protein] (n-C16:1) => 1-hexadec-9-enoyl-sn-glycerol 3-phosphate + acyl carrier protein in the cytosol. glycerol-3-phosphate acyltransferase (C16:1) (EC 2.3.1.15), encoded by WP_002292123.1 or (SMU77_RS00635 and SMU77_RS08655).
- 1-hexadec-9-enoyl-sn-glycerol 3-phosphate + cis-hexadec-9-enoyl-[acyl-carrier protein] (n-C16:1) => acyl carrier protein + 1,2-dihexadec-9-enoyl-sn-glycerol 3-phosphate in the cytosol. 1-hexadec-7-enoyl-sn-glycerol 3-phosphate O-acyltransferase (n-C16:1) (EC 2.3.1.51), encoded by SMU77_RS09420 or WP_002265384.1.
- Glycerol 3-phosphate + Octadecanoyl-ACP (n-C18:0ACP) => 1-octadecanoyl-sn-glycerol 3-phosphate + acyl carrier protein in the cytosol. glycerol-3-phosphate acyltransferase (C18:0) (EC 2.3.1.15), encoded by WP_002292123.1 or (SMU77_RS08655 and SMU77_RS00635).
- 1-octadecanoyl-sn-glycerol 3-phosphate + Octadecanoyl-ACP (n-C18:0ACP) => acyl carrier protein + 1,2-dioctadecanoyl-sn-glycerol 3-phosphate in the cytosol. 1-octadecanoyl-sn-glycerol 3-phosphate O-acyltransferase (n-C18:0) (EC 2.3.1.51), encoded by WP_002265384.1 or SMU77_RS09420.
- Glycerol 3-phosphate + cis-octadec-11-enoyl-[acyl-carrier protein] (n-C18:1) => 1-octadec-11-enoyl-sn-glycerol 3-phosphate + acyl carrier protein in the cytosol. glycerol-3-phosphate acyltransferase (C18:1) (EC 2.3.1.15), encoded by WP_002292123.1 or (SMU77_RS08655 and SMU77_RS00635).
- 1-octadec-11-enoyl-sn-glycerol 3-phosphate + cis-octadec-11-enoyl-[acyl-carrier protein] (n-C18:1) => acyl carrier protein + 1,2-dioctadec-11-enoyl-sn-glycerol 3-phosphate in the cytosol. 1-octadec-7-enoyl-sn-glycerol 3-phosphate O-acyltransferase (n-C18:1) (EC 2.3.1.51), encoded by WP_002265384.1 or SMU77_RS09420.
- CTP + Glycerol 3-phosphate + H+ => CDPglycerol + Diphosphate in the cytosol. glycerol-3-phosphate cytidylyltransferase (EC 2.7.7.39), no gene assigned.
- Glycerol 3-phosphate + NAD+ <=> Dihydroxyacetone phosphate + H+ + NADH in the cytosol. Glycerol-3-Phosphate Dehydrogenase (NAD) (EC 1.1.1.94), encoded by SMU77_RS06135 or SMU77_RS06135.
- Dihydroxyacetone phosphate + H2O => glycerone + phosphate in the cytosol. Alkaline Phosphatase (EC 3.1.3.1), encoded by I6L88_RS05345.
- Acyl coenzyme A + Dihydroxyacetone phosphate <=> 1-acylglycerone 3-phosphate(2-) + CoA + H+ in the cytosol. Acyl-CoA:glycerone-phosphate O-acyltransferase, encoded by SMU77_RS07770 or WP_002265202.1.
- Glycerol 3-phosphate + NADP+ => Dihydroxyacetone phosphate + H+ + NADPH in the cytosol. glycerol-3-phosphate dehydrogenase (NADP) (EC 1.1.1.94), encoded by SMU77_RS06135 or SMU77_RS06135.
- sn-Glycero-3-phosphoethanolamine + H2O => Ethanolamine + Glycerol 3-phosphate + H+ in the cytosol. Glycerophosphodiester phosphodiesterase (Glycerophosphoethanolamine) (EC 3.1.4.46), encoded by SMU77_RS0109725 or WP_002287462.1 or SMU77_RS08845.
- Glycerophosphoglycerol + H2O => Glycerol 3-phosphate + Glycerol + H+ in the cytosol. Glycerophosphodiester phosphodiesterase (Glycerophosphoglycerol) (EC 3.1.4.46), encoded by SMU77_RS08845 or WP_002287462.1 or SMU77_RS0109725.
- 1,2-Dianteisopentadecanoyl-sn-glycerol + ATP => ADP + H+ + 1,2-dianteisopentadecanoyl-sn-glycerol 3-phosphate (12-methyl-tetradecanoyl, anteiso-C15) in the cytosol. anteisopentadecanoyl-Diacylglycerol kinase (EC 2.7.1.107), encoded by I6L88_RS02015 or SMU77_RS07480.
- 1,2-Diisohexadecanoyl-sn-glycerol + ATP => ADP + H+ + 1,2-diisohexadecanoyl-sn-glycerol 3-phosphate (14-methyl-pentadecanoyl, iso-C16) in the cytosol. isohexadecanoyl-Diacylglycerol kinase (EC 2.7.1.107), encoded by I6L88_RS02015 or SMU77_RS07480.
- 1,2-Diisopentadecanoyl-sn-glycerol + ATP => ADP + H+ + 1,2-diisopentadecanoyl-sn-glycerol 3-phosphate (13-methyl-tetradecanoyl, iso-C15) in the cytosol. isopentadecanoyl-Diacylglycerol kinase (EC 2.7.1.107), encoded by I6L88_RS02015 or SMU77_RS07480.
- 1,2-Diisotetradecanoyl-sn-glycerol + ATP => ADP + H+ + 1,2-diisotetradecanoyl-sn-glycerol 3-phosphate (12-methyl-tridecanoyl, iso-C14) in the cytosol. isotetradecanoyl-Diacylglycerol kinase (EC 2.7.1.107), encoded by SMU77_RS07480 or I6L88_RS02015.
- 2-Acyl-Sn-Glycero-3-Phosphocholine <=> lysophosphatidylcholine in the cytosol. Lysolecithin 2,3-acylmutase, encoded by glmM or SMU77_RS07945.
- CTP + O-phosphonatoethanaminium(1-) + H+ => CDP-ethanolamine(1-) + Diphosphate in the cytosol. Phosphoethanolamine Cytidyltransferase (EC 2.7.7.14), encoded by SMU77_RS01615.
- 1-alkyl 2-acylglycerol + CDP-ethanolamine(1-) + H+ => 1-alkyl 2-acylglycerol 3-phosphoethanolamine + CMP + H2O in the cytosol. Alkyl Acylglycerol Phosphoethanolamine Transferase, encoded by WP_002270628.1 or SMU77_RS00905.